Ubiquinone and other terpenoid-quinone biosynthesis in Lelliottia amnigena
Subsystem of 61646.0 (lanl/friendlyNets), a genome-scale metabolic model of Lelliottia amnigena. It holds 17 reactions and 24 genes.
The model file names no subsystems; reactions are grouped by the subsystem or pathway that their identifiers have in BiGG, VMH, KEGG or MetaCyc, so a group may be only a fragment of its pathway.

- 2-Oxoglutarate + L-Tyrosine ⇌ L-Glutamate + p-hydroxyphenylpyruvate in the cytosol. L-Tyrosine:2-oxoglutarate aminotransferase (EC 2.6.1.1, 2.6.1.5, 2.6.1.57), encoded by QXZ21298.1 or QXZ19630.1 or QXZ19601.1 or QXZ19630.1 or QXZ19601.1 or QXZ18515.1 or QXZ19385.1 or QXZ18955.1 or QXZ18943.1 or QXZ21646.1 or QXZ18836.1.
- Chorismate → Pyruvate + 4-Hydroxybenzoate in the cytosol. chorismate pyruvate-lyase (4-hydroxybenzoate-forming) (EC 4.1.3.40), encoded by QXZ19644.1.
- 4-Hydroxybenzoate + Solanesyl diphosphate → Nonaprenyl-4-hydroxybenzoate + PPi + H+ in the cytosol. solanesyl-diphosphate:4-hydroxybenzoate nonaprenyltransferase (EC 2.5.1.39), encoded by QXZ19643.1.
- 4-Hydroxybenzoate + Farnesylfarnesylgeraniol → 3-Octaprenyl-4-hydroxybenzoate + PPi + H+ in the cytosol. all-trans-octaprenyl-diphosphate:4-hydroxybenzoate 3-octaprenyltransferase (EC 2.5.1.-, 2.5.1.39), encoded by QXZ19643.1.
- H+ + 3-Octaprenyl-4-hydroxybenzoate → 2-Octaprenylphenol + CO2 in the cytosol. 3-octaprenyl-4-hydroxybenzoate carboxy-lyase (EC 4.1.1.-), encoded by QXZ20062.1.
- NADPH + O2 + H+ + 2-Octaprenylphenol → 2-Octaprenyl-6-hydroxyphenol + H2O + NADP in the cytosol. rxn03394 (EC 1.14.13.-), encoded by QXZ20636.1.
- S-Adenosyl-L-methionine + 2-Octaprenyl-6-hydroxyphenol ⇌ 2-Octaprenyl-6-methoxyphenol + S-Adenosyl-homocysteine + H+ in the cytosol. S-adenosyl-L-methionine:3-(all-trans-octaprenyl)benzene-1,2-diol 2-O-methyltransferase (EC 2.1.1.222), encoded by QXZ21111.1 or QXZ21111.1.
- 2-Octaprenyl-3-methyl-5-hydroxy-6-methoxy-1,4-benzoquinone + S-Adenosyl-L-methionine ⇌ S-Adenosyl-homocysteine + H+ + Ubiquinone-8 in the cytosol. 3-demethylubiquinone-9 3-o-methyltransferase (EC 2.1.1.64), encoded by QXZ21111.1 or QXZ21111.1.
- NADPH + O2 + 2-Octaprenyl-6-methoxyphenol → H2O + NADP + H+ + 2-Octaprenyl-6-methoxy-1,4-benzoquinone in the cytosol. rxn03396 (EC 1.14.13.-), encoded by QXZ20635.1.
- 2-Octaprenyl-6-methoxy-1,4-benzoquinone + S-Adenosyl-L-methionine → 2-Octaprenyl-3-methyl-6-methoxy-1,4-benzoquinone + S-Adenosyl-homocysteine + H+ in the cytosol. rxn03397_c0 (EC 2.1.1.201), encoded by QXZ20054.1.
- NADPH + O2 + H+ + 2-Octaprenyl-3-methyl-6-methoxy-1,4-benzoquinone → H2O + NADP + 2-Octaprenyl-3-methyl-5-hydroxy-6-methoxy-1,4-benzoquinone in the cytosol. 2-Octaprenyl-3-methyl-6-methoxy-1,4-benzoquinone ,NADPH2:oxygen oxidoreductase (EC 1.14.13.-), encoded by QXZ18754.1.
- Chorismate ⇌ Isochorismate in the cytosol. Chorismate hydroxymutase (EC 5.4.4.2, 5.4.99.6), encoded by QXZ18819.1 or QXZ21096.1 or QXZ18819.1 or QXZ18819.1 or QXZ21096.1.
- 2-Oxoglutarate + H+ + Isochorismate → CO2 + 2-Succinyl-5-enolpyruvyl-6-hydroxy-3-cyclohexene-1-carboxylate in the cytosol. 2-succinyl-5-enolpyruvyl-6-hydroxy-3-cyclohexene-1-carboxylate synthase (EC 2.2.1.9), encoded by QXZ21097.1.
- 2-Succinyl-5-enolpyruvyl-6-hydroxy-3-cyclohexene-1-carboxylate → SHCHC + Pyruvate in the cytosol. 2-succinyl-6-hydroxy-2,4-cyclohexadiene-1-carboxylate synthase (EC 4.2.99.20), encoded by QXZ21098.1.
- SHCHC → H2O + Succinylbenzoate in the cytosol. (1R,6R)-6-hydroxy-2-succinylcyclohexa-2,4-diene-1-carboxylate hydrolyase (2-succinylbenzoate-forming) (EC 4.2.1.113), encoded by QXZ21100.1.
- Succinylbenzoate + ATP + CoA → PPi + AMP + H+ + Succinylbenzoyl-CoA in the cytosol. O-Succinylbenzoate:CoA ligase (AMP-forming) (EC 6.2.1.26), encoded by QXZ21101.1.
- H+ + Succinylbenzoyl-CoA → 1,4-Dihydroxy-2-naphthoyl-CoA + H2O in the cytosol. 4-(2-carboxyphenyl)-4-oxobutanoyl-CoA dehydratase (cyclizing) (EC 4.1.3.36), encoded by QXZ21099.1.